Phosphatidylcholine Biosynthesis PC(22:5(4Z,7Z,10Z,13Z,16Z)/20:3(8Z,11Z,14Z)) (SMP0014927, PW015798)

Organism: Homo sapiens
Category: Metabolic

Description
Phosphatidylcholines (PC) are a class of phospholipids that incorporate a phosphocholine headgroup into a diacylglycerol backbone. They are the most abundant phospholipid in eukaryotic cell membranes and has both structural and signalling roles. In eukaryotes, there exist two phosphatidylcholine biosynthesis pathways: the Kennedy pathway and the methylation pathway. The Kennedy pathway begins with the direct phosphorylation of free choline into phosphocholine followed by conversion into CDP-choline and subsequently phosphatidylcholine. It is the major synthesis route in animals. The methylation pathway involves the 3 successive methylations of phosphatidylethanolamine to form phosphatidylcholine. The first reaction of the Kennedy pathway involves the cytosol-localized enzyme choline/ethanolamine kinase catalyzing the conversion of choline into phosphocholine. Second, choline-phosphate cytidylyltransferase, localized to the endoplasmic reticulum membrane, catalyzes the conversion of phosphocholine to CDP-choline. Last, choline/ethanolaminephosphotransferase catalyzes phosphatidylcholine biosynthesis from CDP-choline. It requires either magnesium or manganese ions as cofactors. A parallel Kennedy pathway forms phosphatidylethanolamine from ethanolamine - the only difference being a different enzyme, ethanolamine-phosphate cytidylyltransferase, catalyzing the second step. Phosphatidylethanolamine is also synthesized from phosphatidylserine in the mitochondrial membrane by phosphatidylserine decarboxylase. Phosphatidylethanolamine funnels into the methylation pathway in which phosphatidylethanolamine N-methyltransferase (PEMT) then catalyzes three sequential N-methylation steps to convert phosphatidylethanolamine to phosphatidylcholine. PEMT uses S-adenosyl-L-methionine as a methyl donor.

Proteins
Phosphatidylethanolamine N-methyltransferase (PEMT, Q9UBM1); Phosphatidylserine decarboxylase proenzyme (PISD, Q9UG56); Ethanolamine-phosphate cytidylyltransferase (PCYT2, Q99447); Choline/ethanolaminephosphotransferase 1 (CEPT1, Q9Y6K0); Choline kinase alpha (CHKA, P35790); Choline-phosphate cytidylyltransferase A (PCYT1A, P49585)

Metabolites
Adenosine diphosphate; Adenosine triphosphate; CDP-Choline; CDP-Ethanolamine; Carbon dioxide; Choline; Cytidine monophosphate; Cytidine triphosphate; DG(22:5(4Z,7Z,10Z,13Z,16Z)/20:3(8Z,11Z,14Z)/0:0); Ethanolamine; Hydrogen Ion; O-Phosphoethanolamine; PC(22:5(4Z,7Z,10Z,13Z,16Z)/20:3(8Z,11Z,14Z)); PE(22:5(4Z,7Z,10Z,13Z,16Z)/20:3(8Z,11Z,14Z)); PE-NMe(22:5(4Z,7Z,10Z,13Z,16Z)/20:3(8Z,11Z,14Z)); PE-NMe2(22:5(4Z,7Z,10Z,13Z,16Z)/20:3(8Z,11Z,14Z)); PS(22:5(4Z,7Z,10Z,13Z,16Z)/20:3(8Z,11Z,14Z)); Phosphorylcholine; Pyrophosphate; S-Adenosylhomocysteine; S-Adenosylmethionine

Reactions and transport
1. Ethanolamine + Adenosine triphosphate => Adenosine diphosphate + Hydrogen Ion + O-Phosphoethanolamine; enzyme: Choline kinase alpha (CHKA); EC 2.7.1.82
2. Cytidine triphosphate + O-Phosphoethanolamine => CDP-Ethanolamine + Pyrophosphate; enzyme: Ethanolamine-phosphate cytidylyltransferase (PCYT2); EC 2.7.7.14
3. CDP-Ethanolamine + DG(22:5(4Z,7Z,10Z,13Z,16Z)/20:3(8Z,11Z,14Z)/0:0) => Cytidine monophosphate + PE(22:5(4Z,7Z,10Z,13Z,16Z)/20:3(8Z,11Z,14Z)); enzyme: Choline/ethanolaminephosphotransferase 1 (CEPT1)
4. PE(22:5(4Z,7Z,10Z,13Z,16Z)/20:3(8Z,11Z,14Z)) + S-Adenosylmethionine => S-Adenosylhomocysteine + PE-NMe(22:5(4Z,7Z,10Z,13Z,16Z)/20:3(8Z,11Z,14Z)); enzyme: Phosphatidylethanolamine N-methyltransferase (PEMT)
5. PE-NMe(22:5(4Z,7Z,10Z,13Z,16Z)/20:3(8Z,11Z,14Z)) + S-Adenosylmethionine => S-Adenosylhomocysteine + PE-NMe2(22:5(4Z,7Z,10Z,13Z,16Z)/20:3(8Z,11Z,14Z)); enzyme: Phosphatidylethanolamine N-methyltransferase (PEMT); EC 2.1.1.71
6. PE-NMe2(22:5(4Z,7Z,10Z,13Z,16Z)/20:3(8Z,11Z,14Z)) + S-Adenosylmethionine => S-Adenosylhomocysteine + PC(22:5(4Z,7Z,10Z,13Z,16Z)/20:3(8Z,11Z,14Z)); enzyme: Phosphatidylethanolamine N-methyltransferase (PEMT); EC 2.1.1.71
7. Choline + Adenosine triphosphate => Adenosine diphosphate + Phosphorylcholine; enzyme: Choline kinase alpha (CHKA)
8. Cytidine triphosphate + Phosphorylcholine => CDP-Choline + Pyrophosphate; enzyme: Choline-phosphate cytidylyltransferase A (PCYT1A); EC 2.7.7.15
9. DG(22:5(4Z,7Z,10Z,13Z,16Z)/20:3(8Z,11Z,14Z)/0:0) + CDP-Choline => Cytidine monophosphate + PC(22:5(4Z,7Z,10Z,13Z,16Z)/20:3(8Z,11Z,14Z)) + Hydrogen Ion; enzyme: Choline/ethanolaminephosphotransferase 1 (CEPT1)
10. PS(22:5(4Z,7Z,10Z,13Z,16Z)/20:3(8Z,11Z,14Z)) => PE(22:5(4Z,7Z,10Z,13Z,16Z)/20:3(8Z,11Z,14Z)) + Carbon dioxide; enzyme: Phosphatidylserine decarboxylase proenzyme (PISD)

References
PMID 19915674, PMID 22791820, PMID 10893425, PMID 24387990, PMID 24387991, PMID 7918629, PMID 9083101, PMID 14702039